Organism: Homo sapiens
Category: Metabolic

Summary
A triglyceride (TG, triacylglycerol, TAG, or triacylglyceride) is an ester derived from glycerol and three fatty acids. Triglycerides are the main constituents of body fat in humans and other animals, as well as vegetable fat. They are also present in the blood to enable the bidirectional transference of adipose fat and blood glucose from the liver, and are a major component of human skin oils. (Wikipedia) De novo biosynthesis of triglycerides is also known as the phosphatidic acid pathway, and it is mainly associated with the liver and adipose tissue. All membrane-localized enzymes are coloured dark green in the image. First, dihydroxyacetone phosphate (or glycerone phosphate) from glycolysis is used by the cytosolic enzyme glycerol-3-phosphate dehydrogenase [NAD(+)] to synthesize sn-glycerol 3-phosphate. Second, the mitochondrial outer membrane enzyme glycerol-3-phosphate acyltransferase esterifies an acyl-group to the sn-1 position of sn-glycerol 3-phosphate to form 1-acyl-sn-glycerol 3-phosphate (lysophosphatidic acid or LPA). The next three steps are localized to the endoplasmic reticulum membrane. The enzyme 1-acyl-sn-glycerol-3-phosphate acyltransferase converts LPA into phosphatidic acid (1,2-diacyl-sn-glycerol 3-phosphate) by esterifying an acyl-group to the sn-2 position of the glycerol backbone. Next, magnesium-dependent phosphatidate phosphatase catalyzes the conversion of phosphatidic acid into diacylglycerol. Last, the enzyme diacylglycerol O-acyltransferase synthesizes triacylglycerol from diacylglycerol and a fatty acyl-CoA.

Steps
1. NADH + Dihydroxyacetone phosphate + Hydrogen Ion => NAD + Glycerol 3-phosphate; catalyst: Glycerol-3-phosphate dehydrogenase [NAD(+)], cytoplasmic (GPD1)
2. Gondoyl-CoA + Glycerol 3-phosphate => Coenzyme A + LPA(20:1(11Z)/0:0); catalyst: Glycerol-3-phosphate acyltransferase 1, mitochondrial (GPAM)
3. LPA(20:1(11Z)/0:0) + Meadoyl-CoA => Coenzyme A + PA(20:1(11Z)/20:3(5Z,8Z,11Z)); catalyst: 1-acyl-sn-glycerol-3-phosphate acyltransferase alpha (AGPAT1)
4. Water + PA(20:1(11Z)/20:3(5Z,8Z,11Z)) => DG(20:1(11Z)/20:3(5Z,8Z,11Z)/0:0) + Phosphate; catalyst: Phosphatidate phosphatase LPIN1 (LPIN1)
5. Clupanodonoyl-CoA + DG(20:1(11Z)/20:3(5Z,8Z,11Z)/0:0) => Coenzyme A + TG(20:1(11Z)/20:3(5Z,8Z,11Z)/22:5(7Z,10Z,13Z,16Z,19Z)); catalyst: Diacylglycerol O-acyltransferase 1 (DGAT1)

Linked pathways
Glycolysis via Dihydroxyacetone phosphate

Proteins
Glycerol-3-phosphate acyltransferase 1, mitochondrial (GPAM, Q9HCL2); Glycerol-3-phosphate dehydrogenase [NAD(+)], cytoplasmic (GPD1, P21695); 1-acyl-sn-glycerol-3-phosphate acyltransferase alpha (AGPAT1, Q99943); Diacylglycerol O-acyltransferase 1 (DGAT1, O75907); Phosphatidate phosphatase LPIN1 (LPIN1, Q14693)

Metabolites
Clupanodonoyl-CoA; Coenzyme A; DG(20:1(11Z)/20:3(5Z,8Z,11Z)/0:0); Dihydroxyacetone phosphate; Glycerol 3-phosphate; Gondoyl-CoA; Hydrogen Ion; LPA(20:1(11Z)/0:0); Meadoyl-CoA; NAD; NADH; PA(20:1(11Z)/20:3(5Z,8Z,11Z)); Phosphate; TG(20:1(11Z)/20:3(5Z,8Z,11Z)/22:5(7Z,10Z,13Z,16Z,19Z)); Water

References
PMID 18238778, PMID 21873652, PMID 16214399, PMID 8944226, PMID 24549054, PMID 7772607, PMID 14702039, PMID 17974005

Pathway: De Novo Triacylglycerol Biosynthesis TG(20:1(11Z)/20:3(5Z,8Z,11Z)/22:5(7Z,10Z,13Z,16Z,19Z)) (SMP0022769, PW023644)